Terpenoid backbone biosynthesis in Yarrowia lipolytica CLIB122
Subsystem of Model Exported from COBRA Toolbox (Ampholyt/ppa-yli-comparison), a genome-scale metabolic model of Yarrowia lipolytica CLIB122. It holds 31 reactions and 9 genes.

- farnesyl diphosphate + isopentenyl diphosphate => diphosphate + geranylgeranyl diphosphate in the cytoplasm. cis-prenyltransferase step 01, encoded by YALI0C18799g or YALI0D17556g.
- isopentenyl diphosphate + geranylgeranyl diphosphate => diphosphate + pentaprenyl diphosphate in the cytoplasm. cis-prenyltransferase step 02, encoded by YALI0C18799g or YALI0D17556g.
- isopentenyl diphosphate + pentaprenyl diphosphate => diphosphate + hexaprenyl diphosphate in the cytoplasm. cis-prenyltransferase step 03, encoded by YALI0C18799g or YALI0D17556g.
- isopentenyl diphosphate + hexaprenyl diphosphate => diphosphate + heptaprenyl diphosphate in the cytoplasm. cis-prenyltransferase step 04, encoded by YALI0C18799g or YALI0D17556g.
- isopentenyl diphosphate + heptaprenyl diphosphate => diphosphate + octaprenyl diphosphate in the cytoplasm. cis-prenyltransferase step 05, encoded by YALI0C18799g or YALI0D17556g.
- isopentenyl diphosphate + octaprenyl diphosphate => diphosphate + nonaprenyl diphosphate in the cytoplasm. cis-prenyltransferase step 06, encoded by YALI0C18799g or YALI0D17556g.
- isopentenyl diphosphate + nonaprenyl diphosphate => diphosphate + decaprenyl diphosphate in the cytoplasm. cis-prenyltransferase step 07, encoded by YALI0C18799g or YALI0D17556g.
- isopentenyl diphosphate + decaprenyl diphosphate => diphosphate + undecaprenyl diphosphate in the cytoplasm. cis-prenyltransferase step 08, encoded by YALI0C18799g or YALI0D17556g.
- isopentenyl diphosphate + undecaprenyl diphosphate => diphosphate + dodecaprenyl diphosphate in the cytoplasm. cis-prenyltransferase step 09, encoded by YALI0C18799g or YALI0D17556g.
- isopentenyl diphosphate + dodecaprenyl diphosphate => diphosphate + tridecaprenyl diphosphate in the cytoplasm. cis-prenyltransferase step 10, encoded by YALI0C18799g or YALI0D17556g.
- isopentenyl diphosphate + tridecaprenyl diphosphate => diphosphate + tetradecaprenyl diphosphate in the cytoplasm. cis-prenyltransferase step 11, encoded by YALI0C18799g or YALI0D17556g.
- isopentenyl diphosphate + tetradecaprenyl diphosphate => diphosphate + pentadecaprenyl diphosphate in the cytoplasm. cis-prenyltransferase step 12, encoded by YALI0C18799g or YALI0D17556g.
- isopentenyl diphosphate + pentadecaprenyl diphosphate => diphosphate + hexadecaprenyl diphosphate in the cytoplasm. cis-prenyltransferase step 13, encoded by YALI0C18799g or YALI0D17556g.
- isopentenyl diphosphate + hexadecaprenyl diphosphate <=> diphosphate + heptadecaprenyl diphosphate in the cytoplasm. cis-prenyltransferase step 14, encoded by YALI0C18799g or YALI0D17556g.
- isopentenyl diphosphate + heptadecaprenyl diphosphate <=> diphosphate + octadecaprenyl diphosphate in the cytoplasm. cis-prenyltransferase step 15, encoded by YALI0C18799g or YALI0D17556g.
- isopentenyl diphosphate + octadecaprenyl diphosphate => diphosphate + nonadecaprenyl diphosphate in the cytoplasm. cis-prenyltransferase step 16, encoded by YALI0C18799g or YALI0D17556g.
- isopentenyl diphosphate + nonadecaprenyl diphosphate => diphosphate + icosaprenyl diphosphate in the cytoplasm. cis-prenyltransferase step 17, encoded by YALI0C18799g or YALI0D17556g.
- isopentenyl diphosphate + icosaprenyl diphosphate => diphosphate + henicosaprenyl diphosphate in the cytoplasm. cis-prenyltransferase step 18, encoded by YALI0C18799g or YALI0D17556g.
- isopentenyl diphosphate + henicosaprenyl diphosphate => diphosphate + docosaprenyl diphosphate in the cytoplasm. cis-prenyltransferase step 19, encoded by YALI0C18799g or YALI0D17556g.
- isopentenyl diphosphate + prenyl diphosphate => diphosphate + geranyl diphosphate in the cytoplasm. dimethylallyltranstransferase, encoded by YALI0E05753g.
- isopentenyl diphosphate + geranyl diphosphate => diphosphate + farnesyl diphosphate in the cytoplasm. geranyltranstransferase, encoded by YALI0E05753g.
- isopentenyl diphosphate + farnesyl diphosphate => diphosphate + geranylgeranyl diphosphate in the cytoplasm. farnesyltranstransferase, encoded by YALI0D17050g.
- isopentenyl diphosphate + geranylgeranyl diphosphate => diphosphate + pentaprenyl diphosphate in the cytoplasm. geranylgeranyltranstransferase, no gene assigned.
- 2 H+_p+1 + 2 NADPH + 3-hydroxy-3-methylglutaryl-CoA => 2 NADP(+) + coenzyme A + (R)-mevalonate in the cytoplasm. hydroxymethylglutaryl CoA reductase, encoded by YALI0E04807g.
- ATP + (R)-mevalonate => H+_p+1 + ADP + (R)-5-phosphomevalonic acid in the cytoplasm. mevalonate kinase (atp), encoded by YALI0B16038g.
- ATP + (R)-5-phosphomevalonic acid => ADP + (R)-5-diphosphomevalonic acid in the cytoplasm. phosphomevalonate kinase, encoded by YALI0E06193g.
- ATP + (R)-5-diphosphomevalonic acid => phosphate + carbon dioxide + ADP + isopentenyl diphosphate in the cytoplasm. mevalonate pyrophoshate decarboxylase, encoded by YALI0F05632g.
- isopentenyl diphosphate <=> prenyl diphosphate in the cytoplasm. isopentenyl-diphosphate D-isomerase, encoded by YALI0F04015g.
- CTP + (R)-mevalonate => H+_p+1 + CDP + (R)-5-phosphomevalonic acid in the cytoplasm. mevalonate kinase (ctp), encoded by YALI0B16038g.
- GTP + (R)-mevalonate => H+_p+1 + GDP + (R)-5-phosphomevalonic acid in the cytoplasm. mevalonate kinase (gtp), encoded by YALI0B16038g.
- UTP + (R)-mevalonate => H+_p+1 + UDP + (R)-5-phosphomevalonic acid in the cytoplasm. mevalonate kinase (UTP), encoded by YALI0B16038g.

Genes: YALI0C18799g, YALI0D17556g, YALI0E05753g, YALI0D17050g, YALI0E04807g, YALI0F04015g, YALI0B16038g, YALI0F05632g, YALI0E06193g